One subsystem of Gut microbiome atlas model msp_0896, a genome-scale metabolic model of Candidatus Methanomassiliicoccus intestinalis (metagenomic species pangenome msp_0896): 3 reactions.
The model file names no subsystems; reactions are grouped by the subsystem or pathway that their identifiers have in BiGG, VMH, KEGG or MetaCyc, so a group may be only a fragment of its pathway.

reaction | equation | compartment | EC | gene rule | PMID
dihydrogeranylgeranyl-diphosphate:NADP+ oxidoreductase | NADPH + H+ + Geranylgeranyl diphosphate → NADP + Dihydrogeranylgeranyl diphosphate | cytosol | 1.3.1.- | - | -
tetrahydrogeranylgeranyl-diphosphate:NADP+ oxidoreductase | NADPH + H+ + Dihydrogeranylgeranyl diphosphate ⇌ NADP + Tetrahydrogeranylgeranyl diphosphate | cytosol | 1.3.1.- | - | -
phytyl-diphosphate:NADP+ oxidoreductase | NADPH + H+ + Tetrahydrogeranylgeranyl diphosphate ⇌ NADP + Phytyl diphosphate | cytosol | 1.3.1.- | - | -

Subsystem: phytyl diphosphate biosynthesis